# Carbon metabolism - Halomonas sp. MS1
KEGG pathway hams01200
Organism: Halomonas sp. MS1 (Prokaryotes > Bacteria > other Gammaproteobacteria > Halomonas)
Derived from the reference map by orthology, which does not show that the pathway is active here.
Only part of this genome's gene assignments is listed here.
Class: Pathway map

Carbon metabolism is the most basic aspect of life. This map presents an overall view of central carbon metabolism, where the number of carbons is shown for each compound denoted by a circle, excluding a cofactor (CoA, CoM, THF, or THMPT) that is replaced by an asterisk. The map contains carbon utilization pathways of glycolysis (map00010), pentose phosphate pathway (map00030), and citrate cycle (map00020), and six known carbon fixation pathways (map00710 and map00720) as well as some pathways of methane metabolism (map00680). The six carbon fixation pathways are: (1) reductive pentose phosphate cycle (Calvin cycle) in plants and cyanobacteria that perform oxygenic photosynthesis, (2) reductive citrate cycle in photosynthetic green sulfur bacteria and some chemolithoautotrophs, (3) 3-hydroxypropionate bi-cycle in photosynthetic green nonsulfur bacteria, two variants of 4-hydroxybutyrate pathways in Crenarchaeota called (4) hydroxypropionate-hydroxybutyrate cycle and (5) dicarboxylate-hydroxybutyrate cycle, and (6) reductive acetyl-CoA pathway in methanogenic bacteria.

Glycolysis (Embden-Meyerhof pathway), glucose => pyruvate (module M00001, complete in this genome)
Step 1: alpha-D-Glucose => alpha-D-Glucose 6-phosphate. ATP + alpha-D-Glucose <=> ADP + alpha-D-Glucose 6-phosphate (R01786, EC 2.7.1.2). Catalysed by glucokinase: glk (NF683_14600).
Step 2: alpha-D-Glucose 6-phosphate <=> D-Fructose 6-phosphate (R13199, EC 5.3.1.9). Catalysed by glucose-6-phosphate isomerase: pgi (NF683_14405), pgi (NF683_19970).
Step 3: D-Fructose 6-phosphate => D-Fructose 1,6-bisphosphate. Reaction R00756 or R05805.
Step 4: D-Fructose 1,6-bisphosphate <=> Glycerone phosphate + D-Glyceraldehyde 3-phosphate (R01068, EC 4.1.2.13). Catalysed by fructose-bisphosphate aldolase, class II: fba (NF683_07400).
Step 5: Glycerone phosphate <=> D-Glyceraldehyde 3-phosphate. D-Glyceraldehyde 3-phosphate <=> Glycerone phosphate (R01015, EC 5.3.1.1). Catalysed by triosephosphate isomerase (TIM): tpiA (NF683_08880).
Step 6: D-Glyceraldehyde 3-phosphate <=> 3-Phospho-D-glyceroyl phosphate. D-Glyceraldehyde 3-phosphate + Orthophosphate + NAD+ <=> 3-Phospho-D-glyceroyl phosphate + NADH + H+ (R01061, EC 1.2.1.12). Catalysed by glyceraldehyde 3-phosphate dehydrogenase (phosphorylating): gap (NF683_14440).
Step 7: 3-Phospho-D-glyceroyl phosphate <=> 3-Phospho-D-glycerate. Reaction R01512.
Step 8: 3-Phospho-D-glycerate <=> 2-Phospho-D-glycerate. 2-Phospho-D-glycerate <=> 3-Phospho-D-glycerate (R01518, EC 5.4.2.12). Catalysed by 2,3-bisphosphoglycerate-independent phosphoglycerate mutase: gpmI (NF683_07310).
Step 9: 2-Phospho-D-glycerate <=> Phosphoenolpyruvate. 2-Phospho-D-glycerate <=> Phosphoenolpyruvate + H2O (R00658, EC 4.2.1.11). Catalysed by enolase 1/2/3: eno (NF683_10895).
Step 10: Phosphoenolpyruvate => Pyruvate. ATP + Pyruvate <=> ADP + Phosphoenolpyruvate (R00200, EC 2.7.1.40). Catalysed by pyruvate kinase: pyk (NF683_02530), pyk (NF683_14435).

Pentose phosphate pathway, non-oxidative phase, fructose-6P => ribose-5P (module M00007, complete in this genome)
Step 1: D-Fructose 6-phosphate + D-Glyceraldehyde 3-phosphate <=> D-Erythrose 4-phosphate + D-Xylulose 5-phosphate (R01067, EC 2.2.1.1). Catalysed by transketolase: tkt (NF683_07425).
Step 2: D-Erythrose 4-phosphate + D-Fructose 6-phosphate <=> Sedoheptulose 7-phosphate + D-Glyceraldehyde 3-phosphate. Sedoheptulose 7-phosphate + D-Glyceraldehyde 3-phosphate <=> D-Erythrose 4-phosphate + D-Fructose 6-phosphate (R08575, EC 2.2.1.2). Catalysed by transaldolase: tal (NF683_13910).
Step 3: Sedoheptulose 7-phosphate + D-Glyceraldehyde 3-phosphate <=> D-Ribose 5-phosphate + D-Xylulose 5-phosphate (R01641, EC 2.2.1.1). Catalysed by transketolase: tkt.
Step 4: D-Xylulose 5-phosphate <=> D-Ribulose 5-phosphate. D-Ribulose 5-phosphate <=> D-Xylulose 5-phosphate (R01529, EC 5.1.3.1). Catalysed by ribulose-phosphate 3-epimerase: rpe (NF683_13630).
Step 5: D-Ribulose 5-phosphate <=> D-Ribose 5-phosphate. D-Ribose 5-phosphate <=> D-Ribulose 5-phosphate (R01056, EC 5.3.1.6). Catalysed by ribose 5-phosphate isomerase A: rpiA (NF683_07255).

Methylcitrate cycle (module M00982, complete in this genome)
Step 1: Oxaloacetate + Propanoyl-CoA <=> 2-Methylcitrate. 2-Methylcitrate + CoA <=> Propanoyl-CoA + Oxaloacetate + H2O (R00931, EC 2.3.3.5). Catalysed by 2-methylcitrate synthase: prpC (NF683_13725).
Step 2: 2-Methylcitrate => 2-Methyl-trans-aconitate. 2-Methylcitrate <=> 2-Methyl-trans-aconitate + H2O (R11263, EC 4.2.1.117). Catalysed by 2-methylcitrate dehydratase (2-methyl-trans-aconitate forming): acnD (NF683_13730).
Step 3: 2-Methyl-trans-aconitate <=> (Z)-But-2-ene-1,2,3-tricarboxylate (R11264, EC 5.3.3.-). Catalysed by 2-methylaconitate isomerase: prpF (NF683_13735).
Step 4: (Z)-But-2-ene-1,2,3-tricarboxylate <=> (2S,3R)-3-Hydroxybutane-1,2,3-tricarboxylate. (2S,3R)-3-Hydroxybutane-1,2,3-tricarboxylate <=> (Z)-But-2-ene-1,2,3-tricarboxylate + H2O (R04425, EC 4.2.1.99). Catalysed by aconitate hydratase 2 / 2-methylisocitrate dehydratase: acnB (NF683_16320); aconitate hydratase A / 2-methylisocitrate dehydratase: acnA (NF683_03540), acnA (NF683_04350).
Step 5: (2S,3R)-3-Hydroxybutane-1,2,3-tricarboxylate <=> Succinate. (2S,3R)-3-Hydroxybutane-1,2,3-tricarboxylate <=> Pyruvate + Succinate (R00409, EC 4.1.3.30). Catalysed by methylisocitrate lyase: prpB (NF683_13720).
Step 6: Succinate <=> Fumarate. Quinone + Succinate <=> Hydroquinone + Fumarate (R02164, EC 1.3.5.1). Catalysed by succinate dehydrogenase flavoprotein subunit: sdhA (NF683_12735); succinate dehydrogenase cytochrome b subunit: sdhC (NF683_12725); succinate dehydrogenase membrane anchor subunit: sdhD (NF683_12730).
Step 7: Fumarate <=> (S)-Malate. (S)-Malate <=> Fumarate + H2O (R01082, EC 4.2.1.2). Catalysed by fumarate hydratase, class I: NF683_17230.
Step 8: (S)-Malate => Oxaloacetate. Reaction R00342 or R00361.

Glycine cleavage system (module M00621, complete in this genome)
Step 1: Glycine + Lipoylprotein <=> [Protein]-S8-aminomethyldihydrolipoyllysine + CO2 (R03425, EC 1.4.4.2). Catalysed by glycine cleavage system P protein (glycine dehydrogenase): gcvP (NF683_17400).
Step 2: [Protein]-S8-aminomethyldihydrolipoyllysine + Tetrahydrofolate <=> Dihydrolipoylprotein + 5,10-Methylenetetrahydrofolate + Ammonia (R04125, EC 2.1.2.10). Catalysed by glycine cleavage system T protein (aminomethyltransferase): gcvT (NF683_17385).
Step 3: Dihydrolipoylprotein => Lipoylprotein. Dihydrolipoylprotein + NAD+ <=> Lipoylprotein + NADH + H+ (R03815, EC 1.8.1.4). Catalysed by dihydrolipoyl dehydrogenase: lpdA (NF683_12755).
Step 4: From the substrate of step 2: Glycine + Tetrahydrofolate => Ammonia + 5,10-Methylenetetrahydrofolate. Glycine + Tetrahydrofolate + NAD+ <=> 5,10-Methylenetetrahydrofolate + Ammonia + CO2 + NADH + H+ (R01221, EC 1.4.1.27). Catalysed by glycine cleavage system P protein (glycine dehydrogenase): gcvP; dihydrolipoyl dehydrogenase: lpdA; glycine cleavage system T protein (aminomethyltransferase): gcvT; glycine cleavage system H protein: gcvH (NF683_17395).

Serine biosynthesis, glycerate-3P => serine (module M00020, complete in this genome)
Step 1: 3-Phospho-D-glycerate => 3-Phosphonooxypyruvate. 3-Phospho-D-glycerate + NAD+ <=> 3-Phosphonooxypyruvate + NADH + H+ (R01513, EC 1.1.1.95). Catalysed by D-3-phosphoglycerate dehydrogenase / 2-oxoglutarate reductase: serA (NF683_06045).
Step 2: 3-Phosphonooxypyruvate => O-Phospho-L-serine. O-Phospho-L-serine + 2-Oxoglutarate <=> 3-Phosphonooxypyruvate + L-Glutamate (R04173, EC 2.6.1.52). Catalysed by phosphoserine aminotransferase: serC (NF683_17835).
Step 3: O-Phospho-L-serine => L-Serine. O-Phospho-L-serine + H2O <=> L-Serine + Orthophosphate (R00582, EC 3.1.3.3). Catalysed by phosphoserine phosphatase: serB (NF683_19950).

Entner-Doudoroff pathway, glucose-6P => glyceraldehyde-3P + pyruvate (module M00008, complete in this genome)
Step 1: beta-D-Glucose 6-phosphate => D-Glucono-1,5-lactone 6-phosphate. beta-D-Glucose 6-phosphate + NADP+ <=> D-Glucono-1,5-lactone 6-phosphate + NADPH + H+ (R02736, EC 1.1.1.363, 1.1.1.49). Catalysed by glucose-6-phosphate 1-dehydrogenase: zwf (NF683_14560).
Step 2: D-Glucono-1,5-lactone 6-phosphate => 6-Phospho-D-gluconate. D-Glucono-1,5-lactone 6-phosphate + H2O <=> 6-Phospho-D-gluconate (R02035, EC 3.1.1.31). Catalysed by 6-phosphogluconolactonase: pgl (NF683_14565).
Step 3: 6-Phospho-D-gluconate => 2-Dehydro-3-deoxy-6-phospho-D-gluconate. 6-Phospho-D-gluconate <=> 2-Dehydro-3-deoxy-6-phospho-D-gluconate + H2O (R02036, EC 4.2.1.12). Catalysed by phosphogluconate dehydratase: edd (NF683_14605).
Step 4: 2-Dehydro-3-deoxy-6-phospho-D-gluconate <=> D-Glyceraldehyde 3-phosphate + Pyruvate. Reaction R05605.

Citrate cycle, first carbon oxidation, oxaloacetate => 2-oxoglutarate (module M00010, complete in this genome)
Step 1: Oxaloacetate + Acetyl-CoA <=> Citrate. Citrate + CoA <=> Acetyl-CoA + H2O + Oxaloacetate (R00351, EC 2.3.3.1, 2.3.3.5). Catalysed by citrate synthase: gltA (NF683_12720); 2-methylcitrate synthase: prpC.
Step 2: Citrate => Isocitrate. Citrate <=> cis-Aconitate + H2O (R01325, EC 4.2.1.3). Catalysed by aconitate hydratase 2 / 2-methylisocitrate dehydratase: acnB; aconitate hydratase A / 2-methylisocitrate dehydratase: acnA. Then: Isocitrate <=> cis-Aconitate + H2O (R01900, EC 4.2.1.3). Catalysed by aconitate hydratase 2 / 2-methylisocitrate dehydratase: acnB; aconitate hydratase A / 2-methylisocitrate dehydratase: acnA. Alternatively: Citrate <=> Isocitrate (R01324, EC 4.2.1.3). Catalysed by aconitate hydratase 2 / 2-methylisocitrate dehydratase: acnB; aconitate hydratase A / 2-methylisocitrate dehydratase: acnA.
Step 3: Isocitrate => 2-Oxoglutarate. Reaction R01899 then R00268 or R00267 or R00709.

Further reactions
- Acetyl-CoA => Malonyl-CoA. ATP + Acetyl-CoA + HCO3- <=> ADP + Orthophosphate + Malonyl-CoA (R00742, EC 6.4.1.2). Catalysed by acetyl-CoA carboxylase, biotin carboxylase subunit: accC (NF683_03850); acetyl-CoA carboxylase carboxyl transferase subunit beta: accD (NF683_16060).
- 3-Hydroxypropionyl-CoA => Propenoyl-CoA. 3-Hydroxypropionyl-CoA <=> Propenoyl-CoA + H2O (R03045, EC 4.2.1.17). Catalysed by 3-hydroxyacyl-CoA dehydrogenase / enoyl-CoA hydratase / 3-hydroxybutyryl-CoA epimerase / enoyl-CoA isomerase: fadB (NF683_14125).
- Crotonoyl-CoA <=> (S)-3-Hydroxybutanoyl-CoA. (S)-3-Hydroxybutanoyl-CoA <=> Crotonoyl-CoA + H2O (R03026, EC 4.2.1.17). Catalysed by 3-hydroxyacyl-CoA dehydrogenase / enoyl-CoA hydratase / 3-hydroxybutyryl-CoA epimerase / enoyl-CoA isomerase: fadB.
- (S)-3-Hydroxybutanoyl-CoA <=> Acetoacetyl-CoA. (S)-3-Hydroxybutanoyl-CoA + NAD+ <=> Acetoacetyl-CoA + NADH + H+ (R01975, EC 1.1.1.35). Catalysed by 3-hydroxyacyl-CoA dehydrogenase / enoyl-CoA hydratase / 3-hydroxybutyryl-CoA epimerase / enoyl-CoA isomerase: fadB.
- Pyruvate => Phosphoenolpyruvate. ATP + Pyruvate + H2O <=> AMP + Phosphoenolpyruvate + Orthophosphate (R00199, EC 2.7.9.2). Catalysed by pyruvate, water dikinase: ppsA (NF683_16305).
- Phosphoenolpyruvate => Oxaloacetate. Orthophosphate + Oxaloacetate <=> H2O + Phosphoenolpyruvate + CO2 (R00345, EC 4.1.1.31). Catalysed by phosphoenolpyruvate carboxylase: ppc (NF683_19020).
- Succinate <=> Succinyl-CoA. ATP + Succinate + CoA <=> ADP + Orthophosphate + Succinyl-CoA (R00405, EC 6.2.1.5). Catalysed by succinyl-CoA synthetase alpha subunit: sucD (NF683_12765); succinyl-CoA synthetase beta subunit: sucC (NF683_12760).
- Acetoacetyl-CoA <=> (R)-3-Hydroxybutanoyl-CoA. (R)-3-Hydroxybutanoyl-CoA + NADP+ <=> Acetoacetyl-CoA + NADPH + H+ (R01977, EC 1.1.1.36). Catalysed by acetoacetyl-CoA reductase: phbB (NF683_09560).
- D-Erythrose 4-phosphate + Glycerone phosphate => Sedoheptulose 1,7-bisphosphate. Sedoheptulose 1,7-bisphosphate <=> Glycerone phosphate + D-Erythrose 4-phosphate (R01829, EC 4.1.2.13). Catalysed by fructose-bisphosphate aldolase, class II: fba.
- beta-D-Glucose 6-phosphate => D-Glucono-1,5-lactone 6-phosphate. beta-D-Glucose 6-phosphate + NAD+ <=> D-Glucono-1,5-lactone 6-phosphate + NADH + H+ (R10907, EC 1.1.1.363). Catalysed by glucose-6-phosphate 1-dehydrogenase: zwf.
- Acetate <=> Acetyl phosphate. ATP + Acetate <=> ADP + Acetyl phosphate (R00315, EC 2.7.2.1). Catalysed by acetate kinase: NF683_18080.
- Acetate => Acetyl-CoA. ATP + Acetate + CoA <=> AMP + Diphosphate + Acetyl-CoA (R00235, EC 6.2.1.1). Catalysed by acetyl-CoA synthetase: acs (NF683_02765), NF683_13995.
- 10-Formyltetrahydrofolate => 5,10-Methenyltetrahydrofolate. 5,10-Methenyltetrahydrofolate + H2O <=> 10-Formyltetrahydrofolate + H+ (R01655, EC 3.5.4.9). Catalysed by methylenetetrahydrofolate dehydrogenase (NADP+) / methenyltetrahydrofolate cyclohydrolase: folD (NF683_17310).
- 5,10-Methenyltetrahydrofolate => 5,10-Methylenetetrahydrofolate. 5,10-Methylenetetrahydrofolate + NADP+ <=> 5,10-Methenyltetrahydrofolate + NADPH (R01220, EC 1.5.1.5). Catalysed by methylenetetrahydrofolate dehydrogenase (NADP+) / methenyltetrahydrofolate cyclohydrolase: folD.
- 5,10-Methylenetetrahydrofolate => 5-Methyltetrahydrofolate. 5-Methyltetrahydrofolate + NAD+ <=> 5,10-Methylenetetrahydrofolate + NADH + H+ (R07168, EC 1.5.1.54). Catalysed by methylenetetrahydrofolate reductase (NADH): metF (NF683_07445).
- 3-Oxopropanoate => Acetyl-CoA. 3-Oxopropanoate + CoA + NAD+ <=> Acetyl-CoA + CO2 + NADH + H+ (R00705, EC 1.2.1.18, 1.2.1.27). Catalysed by malonate-semialdehyde dehydrogenase (acetylating) / methylmalonate-semialdehyde dehydrogenase: NF683_04665.
- 3-Oxopropanoate => Acetyl-CoA. 3-Oxopropanoate + CoA + NADP+ <=> Acetyl-CoA + CO2 + NADPH + H+ (R00706, EC 1.2.1.18). Catalysed by malonate-semialdehyde dehydrogenase (acetylating) / methylmalonate-semialdehyde dehydrogenase: NF683_04665.
- L-Serine => O-Acetyl-L-serine. L-Serine + Acetyl-CoA <=> O-Acetyl-L-serine + CoA (R00586, EC 2.3.1.30). Catalysed by serine O-acetyltransferase: cysE (NF683_10450).
- 2-Oxoglutarate <=> L-Glutamate. L-Glutamate + NADP+ + H2O <=> 2-Oxoglutarate + Ammonia + NADPH + H+ (R00248, EC 1.4.1.3). Catalysed by glutamate dehydrogenase (NAD(P)+): NF683_11730.
- (S)-Malate <=> Acetyl-CoA + Glyoxylate. (S)-Malate + CoA <=> Acetyl-CoA + H2O + Glyoxylate (R00472, EC 2.3.3.9). Catalysed by malate synthase: NF683_06330.
- Pyruvate => Acetyl-CoA. Pyruvate + CoA + NAD+ <=> Acetyl-CoA + CO2 + NADH + H+ (R00209, EC 1.2.1.104). Catalysed by pyruvate dehydrogenase E1 component: aceE (NF683_02805), aceE (NF683_14360); dihydrolipoyl dehydrogenase: lpdA; pyruvate dehydrogenase E2 component (dihydrolipoyllysine-residue acetyltransferase): aceF (NF683_02800), aceF (NF683_14355).
- 2-Oxoglutarate => Succinyl-CoA. 2-Oxoglutarate + CoA + NAD+ <=> Succinyl-CoA + CO2 + NADH + H+ (R08549, EC 1.2.1.105). Catalysed by dihydrolipoyl dehydrogenase: lpdA; 2-oxoglutarate dehydrogenase E2 component (dihydrolipoamide succinyltransferase): odhB (NF683_12750).
- alpha-D-Glucose 6-phosphate <=> beta-D-Fructose 6-phosphate (R02740, EC 5.3.1.9). Catalysed by glucose-6-phosphate isomerase: pgi.
- L-Serine => Ammonia + Pyruvate. L-Serine <=> Pyruvate + Ammonia (R00220, EC 4.3.1.19). Catalysed by threonine dehydratase: ilvA (NF683_07260).
- Ammonia => Carbamoyl phosphate. ATP + Ammonia + HCO3- <=> ADP + Carbamoyl phosphate + H2O (R00150, EC 2.7.2.2). Catalysed by carbamate kinase: arcC (NF683_20345).
- Formate => CO2. Formate + NAD+ <=> H+ + CO2 + NADH (R00519, EC 1.17.1.9). Catalysed by formate dehydrogenase major subunit: NF683_04090; formate dehydrogenase iron-sulfur subunit: fdh3B (NF683_04085), NF683_05740; formate dehydrogenase subunit gamma: NF683_04080.
- Formaldehyde => Formate. S-Formylglutathione + H2O <=> Formate + Glutathione (R00527, EC 3.1.2.12). Catalysed by S-formylglutathione hydrolase: fghA (NF683_01925).
- Formaldehyde => Formate. Formaldehyde + NAD+ + H2O <=> Formate + NADH + H+ (R00604, EC 1.2.1.46). Catalysed by glutathione-independent formaldehyde dehydrogenase: fdhA (NF683_09195).

Modules complete in this genome
- Serine biosynthesis, glycerate-3P => serine (M00020)
- Citrate cycle, first carbon oxidation, oxaloacetate => 2-oxoglutarate (M00010)
- Citrate cycle, second carbon oxidation, 2-oxoglutarate => oxaloacetate (M00011)
- Glyoxylate cycle (M00012)
- Glycolysis, core module involving three-carbon compounds (M00002)
- Glycolysis (Embden-Meyerhof pathway), glucose => pyruvate (M00001)
- Pentose phosphate pathway, non-oxidative phase, fructose-6P => ribose-5P (M00007)
- Entner-Doudoroff pathway, glucose-6P => glyceraldehyde-3P + pyruvate (M00008)
- Glycine cleavage system (M00621)
- Phosphate acetyltransferase-acetate kinase pathway, acetyl-CoA => acetate (M00579)
- Pyruvate oxidation, pyruvate => acetyl-CoA (M00307)
- Methylcitrate cycle (M00982)
